One subsystem of v4.1.2 (Halion1/dFBA-Y.lipo), a genome-scale metabolic model of Yarrowia lipolytica: 54 reactions and 30 genes.

- H2O + oxaloacetate + propionyl-CoA → 2-methylcitrate + CoA + H+ in the mitochondrion. 2-methylcitrate synthase (EC 2.3.3.1), encoded by YALI0E00638g or YALI0E02684g. PMID 16332871. KEGG R00931.
- (2S)-2-isopropyl-3-oxosuccinate + H+ → 4-methyl-2-oxopentanoate + CO2 in the mitochondrion. 2-oxo-4-methyl-3-carboxypentanoate decarboxylation (EC 2.6.1.42), encoded by YALI0D01265g. KEGG R01652. Reaction included due to orthology and bidirectional BLAST with S. cerevisiae gene, added by getModelFromHomology
- 2-oxoglutarate + L-leucine ⇌ 4-methyl-2-oxopentanoate + L-glutamate in the mitochondrion. leucine transaminase (EC 2.6.1.42), encoded by YALI0D01265g. PMID 8798704. KEGG R01090. Reaction included due to orthology and bidirectional BLAST with S. cerevisiae gene, added by getModelFromHomology
- 2-acetamido-5-oxopentanoate + L-glutamate → 2-oxoglutarate + N(2)-acetyl-L-ornithine in the mitochondrion. acteylornithine transaminase (EC 2.6.1.11), encoded by YALI0D22847g. KEGG R02283. Reaction included due to orthology and bidirectional BLAST with S. cerevisiae gene, added by getModelFromHomology
- 2-oxoglutarate + L-isoleucine ⇌ (S)-3-methyl-2-oxopentanoate + L-glutamate in the mitochondrion. isoleucine transaminase (EC 2.6.1.42), encoded by YALI0D01265g. PMID 8798704. KEGG R02199. Reaction included due to orthology and bidirectional BLAST with S. cerevisiae gene, added by getModelFromHomology
- L-glutamate + oxaloacetate → 2-oxoglutarate + L-aspartate in the mitochondrion. aspartate transaminase (EC 2.6.1.1), encoded by YALI0B02178g or YALI0F29337g. PMID 1482685. KEGG R00355. Reaction included due to orthology with S. cerevisiae gene
- 2-oxoglutarate + L-alanine ⇌ L-glutamate + pyruvate in the mitochondrion. L-alanine transaminase (EC 2.6.1.2), encoded by YALI0D06325g. KEGG R00258. Reaction included due to orthology and bidirectional BLAST with S. cerevisiae gene, added by getModelFromHomology
- acetyl-CoA + L-glutamate → CoA + H+ + N-acetyl-L-glutamate in the mitochondrion. N-acteylglutamate synthase (EC 2.3.1.1, 2.3.1.35), encoded by YALI0E13057g. KEGG R00259. Reaction included due to bidirectional BLAST with S. cerevisiae gene, added by getModelFromHomology
- ATP + N-acetyl-L-glutamate → ADP + N-acetyl-L-gamma-glutamyl phosphate in the mitochondrion. acetylglutamate kinase (EC 1.2.1.38, 2.7.2.8), encoded by YALI0B17666g. KEGG R02649. Reaction included due to orthology and bidirectional BLAST with S. cerevisiae gene, added by getModelFromHomology
- H+ + N-acetyl-L-gamma-glutamyl phosphate + NADPH → 2-acetamido-5-oxopentanoate + NADP(+) + phosphate in the mitochondrion. N-acetyl-g-glutamyl-phosphate reductase (EC 1.2.1.38, 2.7.2.8), encoded by YALI0B17666g. KEGG R03443. Reaction included due to orthology and bidirectional BLAST with S. cerevisiae gene, added by getModelFromHomology
- isocitrate + NADP(+) → 2-oxoglutarate + CO2 + NADPH in the mitochondrion. isocitrate dehydrogenase (EC 1.1.1.42), encoded by YALI0F04095g. PMID 1989987, 8099357. KEGG R00267. Reaction included due to bidirectional BLAST with S. cerevisiae gene, added by getModelFromHomology
- 2-oxoglutarate + erythro-4-hydroxy-L-glutamic acid → L-glutamate + 4-hydroxy-2-oxoglutarate in the mitochondrion. L-erythro-4-hydroxyglutamate:2-oxoglutarate aminotransferase (EC 2.6.1.1), encoded by YALI0B02178g or YALI0F29337g. Reaction included due to orthology with S. cerevisiae gene
- L-glutamate + N(2)-acetyl-L-ornithine → N-acetyl-L-glutamate + ornithine in the mitochondrion. ornithine transacetylase (EC 2.3.1.1, 2.3.1.35), encoded by YALI0E13057g. Reaction included due to bidirectional BLAST with S. cerevisiae gene, added by getModelFromHomology
- 2-oxoglutarate + L-valine ⇌ 3-methyl-2-oxobutanoate + L-glutamate in the mitochondrion. valine transaminase, mitochondiral (EC 2.6.1.42), encoded by YALI0D01265g. PMID 9748245. KEGG R01214. Reaction included due to orthology and bidirectional BLAST with S. cerevisiae gene, added by getModelFromHomology
- 3-methyl-2-oxobutanoate + acetyl-CoA + H2O → CoA + H+ + 2-isopropylmalate in the mitochondrion. 2-isopropylmalate synthase (EC 2.3.3.13), encoded by YALI0B07447g. PMID 6090272. KEGG R01213. Reaction included due to bidirectional BLAST with S. cerevisiae gene, added by getModelFromHomology
- 2-oxoglutarate + acetyl-CoA + H2O → CoA + H+ + homocitrate in the mitochondrion. homocitrate synthase (EC 2.3.3.14), encoded by YALI0F31075g. Reaction included due to orthology and bidirectional BLAST with S. cerevisiae gene, added by getModelFromHomology
- homocitrate ⇌ but-1-ene-1,2,4-tricarboxylic acid + H2O in the mitochondrion. 2-methylcitrate dehydratase (EC 4.2.1.36), encoded by YALI0E02728g. PMID 5908136. KEGG R03444. Reaction included due to orthology and bidirectional BLAST with S. cerevisiae gene, added by getModelFromHomology
- but-1-ene-1,2,4-tricarboxylic acid + H2O ⇌ homoisocitrate in the mitochondrion. homoacontinate hydratase (EC 4.2.1.36), encoded by YALI0E02728g. PMID 2507177. KEGG R04371. Reaction included due to orthology and bidirectional BLAST with S. cerevisiae gene, added by getModelFromHomology
- homoisocitrate + NAD → 2-oxoadipic acid + CO2 + H+ + NADH in the mitochondrion. homoisocitrate dehydrogenase (EC 1.1.1.87), encoded by YALI0D10593g. PMID 10714900. Reaction included due to orthology and bidirectional BLAST with S. cerevisiae gene, added by getModelFromHomology
- 2-oxobutanoate + H+ + pyruvate → (S)-2-acetyl-2-hydroxybutanoate + CO2 in the mitochondrion. 2-aceto-2-hydroxybutanoate synthase (EC 2.2.1.6), encoded by YALI0C00253g or (YALI0C09636g and YALI0C00253g). PMID 8972574. KEGG R08648. Reaction included due to orthology and bidirectional BLAST with S. cerevisiae gene, added by getModelFromHomology, manual curated grRules
- (S)-2-acetyl-2-hydroxybutanoate + H+ + NADPH → (2R,3R)-2,3-dihydroxy-3-methylpentanoate + NADP(+) in the mitochondrion. ketol-acid reductoisomerase (2-aceto-2-hydroxybutanoate) (EC 1.1.1.86), encoded by YALI0D03135g. PMID 3027658. Reaction included due to orthology and bidirectional BLAST with S. cerevisiae gene, added by getModelFromHomology
- (2R,3R)-2,3-dihydroxy-3-methylpentanoate → (S)-3-methyl-2-oxopentanoate + H2O in the mitochondrion. dihydroxy-acid dehydratase (2,3-dihydroxy-3-methylpentanoate) (EC 4.2.1.9), encoded by YALI0C23408g. PMID 14576278. KEGG R05070. Reaction included due to orthology and bidirectional BLAST with S. cerevisiae gene, added by getModelFromHomology
- H+ + 2 pyruvate → 2-acetyllactic acid + CO2 in the mitochondrion. acetolactate synthase (EC 2.2.1.6), encoded by YALI0C00253g or (YALI0C09636g and YALI0C00253g). PMID 8972574. KEGG R00006. Reaction included due to orthology and bidirectional BLAST with S. cerevisiae gene, added by getModelFromHomology, manual curated grRules
- 2-acetyllactic acid + H+ + NADPH → (R)-2,3-dihydroxy-3-methylbutanoate + NADP(+) in the mitochondrion. acetohydroxy acid isomeroreductase (EC 1.1.1.86), encoded by YALI0D03135g. PMID 8972574. Reaction included due to orthology and bidirectional BLAST with S. cerevisiae gene, added by getModelFromHomology
- (R)-2,3-dihydroxy-3-methylbutanoate → 3-methyl-2-oxobutanoate + H2O in the mitochondrion. dihydroxy-acid dehydratase (2,3-dihydroxy-3-methylbutanoate) (EC 4.2.1.9), encoded by YALI0C23408g. PMID 14576278. KEGG R04441. Reaction included due to orthology and bidirectional BLAST with S. cerevisiae gene, added by getModelFromHomology
- (2R,3S)-3-isopropylmalate ⇌ 2-isopropylmaleic acid + H2O in the cytoplasm. 3-isopropylmalate dehydratase (EC 4.2.1.33), encoded by YALI0B01364g. PMID 3071717. KEGG R04001. Reaction included due to orthology and bidirectional BLAST with S. cerevisiae gene, added by getModelFromHomology
- 2-isopropylmaleic acid + H2O ⇌ 2-isopropylmalate in the cytoplasm. 2-isopropylmalate hydratase (EC 4.2.1.33), encoded by YALI0B01364g. PMID 3071717. KEGG R03968. Reaction included due to orthology and bidirectional BLAST with S. cerevisiae gene, added by getModelFromHomology
- (2R,3S)-3-isopropylmalate + NAD → (2S)-2-isopropyl-3-oxosuccinate + H+ + NADH in the cytoplasm. 3-isopropylmalate dehydrogenase (EC 1.1.1.85), encoded by YALI0C00407g. PMID 6297759. KEGG R04426. Identified by MENECO to produce biomass components
- (2S)-2-isopropyl-3-oxosuccinate + H+ → 4-methyl-2-oxopentanoate + CO2 in the cytoplasm. 2-oxo-4-methyl-3-carboxypentanoate decarboxylation (EC 2.6.1.42), encoded by YALI0F19910g. KEGG R01652. Reaction included due to orthology and bidirectional BLAST with S. cerevisiae gene, added by getModelFromHomology
- 2-oxoglutarate + L-leucine ⇌ 4-methyl-2-oxopentanoate + L-glutamate in the cytoplasm. leucine transaminase (EC 2.6.1.42), encoded by YALI0F19910g. PMID 9748245. KEGG R01090. Reaction included due to orthology and bidirectional BLAST with S. cerevisiae gene, added by getModelFromHomology
- 2-oxoadipic acid + L-glutamate ⇌ 2-oxoglutarate + L-2-aminoadipate in the cytoplasm. 2-aminoadipate transaminase (EC 2.6.1.39, 2.6.1.57, 2.6.1.7), encoded by YALI0E08360g or YALI0E20977g or YALI0E28787g. PMID 10714900, 19342587. KEGG R01939. Reaction included due to orthology and bidirectional BLAST with S. cerevisiae gene, added by getModelFromHomology
- 2-oxoglutarate + L-aspartate ⇌ L-glutamate + oxaloacetate in the cytoplasm. aspartate transaminase (EC 2.6.1.1), encoded by YALI0B02178g or YALI0F29337g. PMID 1859361. KEGG R00355. Reaction included due to bidirectional BLAST with S. cerevisiae gene, added by getModelFromHomology
- 2-oxoglutarate + L-isoleucine ⇌ (S)-3-methyl-2-oxopentanoate + L-glutamate in the cytoplasm. isoleucine transaminase (EC 2.6.1.42), encoded by YALI0F19910g. PMID 8798704. KEGG R02199. Reaction included due to orthology and bidirectional BLAST with S. cerevisiae gene, added by getModelFromHomology
- 2-oxoglutarate + L-phenylalanine ⇌ keto-phenylpyruvate + L-glutamate in the cytoplasm. phenylalanine transaminase (EC 2.6.1.39, 2.6.1.57), encoded by YALI0E20977g. PMID 9491082, 9491083. KEGG R00694. Reaction included due to orthology and bidirectional BLAST with S. cerevisiae gene, added by getModelFromHomology
- 3-(4-hydroxyphenyl)pyruvate + L-glutamate ⇌ 2-oxoglutarate + L-tyrosine in the cytoplasm. tyrosine transaminase (EC 2.6.1.39, 2.6.1.57), encoded by YALI0E20977g. PMID 9491082, 9491083. KEGG R00734. Reaction included due to orthology and bidirectional BLAST with S. cerevisiae gene, added by getModelFromHomology
- 2-oxoglutarate + erythro-4-hydroxy-L-glutamic acid → L-glutamate + 4-hydroxy-2-oxoglutarate in the cytoplasm. L-erythro-4-hydroxyglutamate:2-oxoglutarate aminotransferase (EC 2.6.1.1), encoded by YALI0B02178g or YALI0F29337g. Reaction included due to bidirectional BLAST with S. cerevisiae gene, added by getModelFromHomology
- 2-oxoglutarate + L-valine ⇌ 3-methyl-2-oxobutanoate + L-glutamate in the cytoplasm. valine transaminase (EC 2.6.1.42), encoded by YALI0F19910g. PMID 9748245. KEGG R01214. Reaction included due to orthology and bidirectional BLAST with S. cerevisiae gene, added by getModelFromHomology
- 3-methyl-2-oxobutanoate + acetyl-CoA + H2O → 2-isopropylmalate + CoA + H+ in the cytoplasm. 2-isopropylmalate synthase (EC 2.3.3.13), encoded by YALI0B07447g. PMID 6090272. KEGG R01213. Reaction included due to bidirectional BLAST with S. cerevisiae gene, added by getModelFromHomology
- 2-oxoglutarate + L-tryptophan → indole-3-pyruvate + L-glutamate in the cytoplasm. tryptophan transaminase (EC 2.6.1.39, 2.6.1.57), encoded by YALI0E20977g. PMID 9491082, 9491083. KEGG R00684. Reaction included due to orthology and bidirectional BLAST with S. cerevisiae gene, added by getModelFromHomology
- ATP + L-aspartate → 4-phospho-L-aspartate + ADP in the cytoplasm. aspartate kinase (EC 2.7.2.4), encoded by YALI0D11704g. PMID 9315655. KEGG R00480. Reaction included due to orthology and bidirectional BLAST with S. cerevisiae gene, added by getModelFromHomology
- 4-phospho-L-aspartate + H+ + NADPH → L-aspartate 4-semialdehyde + NADP(+) + phosphate in the cytoplasm. aspartate-semialdehyde dehydrogenase (EC 1.2.1.11), encoded by YALI0D13596g. PMID 2570346. KEGG R02291. Reaction included due to orthology and bidirectional BLAST with S. cerevisiae gene, added by getModelFromHomology
- isocitrate + NADP(+) → 2-oxoglutarate + CO2 + NADPH in the cytoplasm. isocitrate dehydrogenase (NADP) (EC 1.1.1.42), encoded by YALI0F04095g. PMID 9175438. Reaction included due to orthology and bidirectional BLAST with S. cerevisiae gene, added by getModelFromHomology
- acetyl-CoA + H2O + oxaloacetate → citrate + CoA + H+ in the mitochondrion. citrate synthase (EC 2.3.3.1), encoded by YALI0E00638g or YALI0E02684g. PMID 9140965. Reaction included due to orthology and bidirectional BLAST with S. cerevisiae gene, added by getModelFromHomology
- citrate ⇌ cis-aconitate + H2O in the mitochondrion. citrate to cis-aconitate(3-) (EC 4.2.1.3), encoded by YALI0D09361g or YALI0E14949g. PMID 21623372. KEGG R01325.
- cis-aconitate + H2O ⇌ isocitrate in the mitochondrion. cis-aconitate(3-) to isocitrate (EC 4.2.1.3), encoded by YALI0D09361g or YALI0E14949g. PMID 21623372. KEGG R01900.
- isocitrate + NAD → 2-oxoglutarate + CO2 + NADH in the mitochondrion. isocitrate dehydrogenase (NAD+) (EC 1.1.1.41), encoded by YALI0D06303g or (YALI0E05137g and YALI0D06303g) or YALI0E05137g. PMID 1644826. KEGG R00709.
- citrate ⇌ cis-aconitate + H2O in the cytoplasm. citrate to cis-aconitate(3-), cytoplasmic (EC 4.2.1.3), encoded by YALI0D09361g or YALI0E14949g. PMID 15975908. KEGG R01325.
- cis-aconitate + H2O ⇌ isocitrate in the cytoplasm. cis-aconitate(3-) to isocitrate (EC 4.2.1.3), encoded by YALI0D09361g or YALI0E14949g. PMID 15975908.
- 2-oxoglutarate + acetyl-CoA + H2O → CoA + H+ + homocitrate in the nucleus. homocitrate synthase (EC 2.3.3.14), encoded by YALI0F31075g. KEGG R00271. Reaction included due to orthology and bidirectional BLAST with S. cerevisiae gene, added by getModelFromHomology
- isocitrate + NADP(+) → 2-oxoglutarate + CO2 + NADPH in the peroxisome. isocitrate dehydrogenase (NADP+), peroxisomal (EC 1.1.1.42), encoded by YALI0F04095g. PMID 9175438. KEGG R00267. Reaction included due to orthology and bidirectional BLAST with S. cerevisiae gene, added by getModelFromHomology
- 2-oxoglutarate + L-aspartate ⇌ L-glutamate + oxaloacetate in the peroxisome. aspartate transaminase (EC 2.6.1.1), encoded by YALI0B02178g or YALI0F29337g. PMID 9288922. KEGG R00355. Reaction included due to bidirectional BLAST with S. cerevisiae gene, added by getModelFromHomology
- 3-(4-hydroxyphenyl)pyruvate + L-glutamate → 2-oxoglutarate + L-tyrosine in the peroxisome. tyrosine transaminase (EC 2.6.1.1), encoded by YALI0B02178g or YALI0F29337g. KEGG R00734. Reaction included due to bidirectional BLAST with S. cerevisiae gene, added by getModelFromHomology
- 2-oxoglutarate + erythro-4-hydroxy-L-glutamic acid → 4-hydroxy-2-oxoglutarate + L-glutamate in the peroxisome. L-erythro-4-hydroxyglutamate:2-oxoglutarate aminotransferase (EC 2.6.1.1), encoded by YALI0B02178g or YALI0F29337g. Reaction included due to bidirectional BLAST with S. cerevisiae gene, added by getModelFromHomology
- acetyl-CoA + H2O + oxaloacetate → CoA + H+ + citrate in the peroxisome. citrate synthase, peroxisomal (EC 2.3.3.16), encoded by YALI0E00638g or YALI0E02684g. PMID 10587442. Reaction included due to bidirectional BLAST with S. cerevisiae gene, added by getModelFromHomology

Subsystem: 2-Oxocarboxylic acid metabolism